Metabolic pathways - Xanthomonas axonopodis Xac29-1 (part 1 of 8)
KEGG pathway xao01100
Organism: Xanthomonas axonopodis Xac29-1 (Prokaryotes > Bacteria > other Gammaproteobacteria > Xanthomonas)
Derived from the reference map by orthology, which does not show that the pathway is active here.
Only part of this genome's gene assignments is listed here.
Class: Pathway map

[Fatty acid biosynthesis, elongation (module M00083, complete in this genome)]
1) Acetyl-[acyl-carrier protein] + Malonyl-[acyl-carrier protein] <=> Acetoacetyl-[acp]. Acetyl-[acyl-carrier protein] + Malonyl-[acyl-carrier protein] <=> Acetoacetyl-[acp] + CO2 + Acyl-carrier protein (R04355, EC 2.3.1.179, 2.3.1.41). Catalysed by 3-oxoacyl-[acyl-carrier-protein] synthase I: XAC29_18460, XAC29_20585; 3-oxoacyl-[acyl-carrier-protein] synthase II: XAC29_05675.
2) Acetoacetyl-[acp] <=> (3R)-3-Hydroxybutanoyl-[acyl-carrier protein]. (3R)-3-Hydroxybutanoyl-[acyl-carrier protein] + NADP+ <=> Acetoacetyl-[acp] + NADPH + H+ (R04533, EC 1.1.1.100). Catalysed by 3-oxoacyl-[acyl-carrier protein] reductase: XAC29_00420, XAC29_01980, fabG (XAC29_05665), XAC29_10755, fabG (XAC29_20610).
3) (3R)-3-Hydroxybutanoyl-[acyl-carrier protein] <=> But-2-enoyl-[acyl-carrier protein]. (3R)-3-Hydroxybutanoyl-[acyl-carrier protein] <=> But-2-enoyl-[acyl-carrier protein] + H2O (R04428, EC 4.2.1.59). Catalysed by 3-hydroxyacyl-[acyl-carrier protein] dehydratase / trans-2-decenoyl-[acyl-carrier protein] isomerase: XAC29_18455; 3-hydroxyacyl-[acyl-carrier-protein] dehydratase: fabZ (XAC29_07120).
4) But-2-enoyl-[acyl-carrier protein] <=> Butyryl-[acp]. Butyryl-[acp] + NAD+ <=> But-2-enoyl-[acyl-carrier protein] + NADH + H+ (R04429, EC 1.3.1.9). Catalysed by enoyl-[acyl-carrier protein] reductase / trans-2-enoyl-CoA reductase (NAD+): XAC29_00710.
5) Butyryl-[acp] + Malonyl-[acyl-carrier protein] <=> 3-Oxohexanoyl-[acp]. Butyryl-[acp] + Malonyl-[acyl-carrier protein] <=> 3-Oxohexanoyl-[acp] + CO2 + Acyl-carrier protein (R04952, EC 2.3.1.179, 2.3.1.41). Catalysed by 3-oxoacyl-[acyl-carrier-protein] synthase I: XAC29_18460, XAC29_20585; 3-oxoacyl-[acyl-carrier-protein] synthase II: XAC29_05675.
6) 3-Oxohexanoyl-[acp] <=> (3R)-3-Hydroxyhexanoyl-[acyl-carrier protein]. (3R)-3-Hydroxyhexanoyl-[acyl-carrier protein] + NADP+ <=> 3-Oxohexanoyl-[acp] + NADPH + H+ (R04953, EC 1.1.1.100). Catalysed by 3-oxoacyl-[acyl-carrier protein] reductase: XAC29_00420, XAC29_01980, fabG, XAC29_10755.
7) (3R)-3-Hydroxyhexanoyl-[acyl-carrier protein] <=> trans-Hex-2-enoyl-[acp]. (3R)-3-Hydroxyhexanoyl-[acyl-carrier protein] <=> trans-Hex-2-enoyl-[acp] + H2O (R04954, EC 4.2.1.59). Catalysed by 3-hydroxyacyl-[acyl-carrier protein] dehydratase / trans-2-decenoyl-[acyl-carrier protein] isomerase: XAC29_18455; 3-hydroxyacyl-[acyl-carrier-protein] dehydratase: fabZ.
8) trans-Hex-2-enoyl-[acp] <=> Hexanoyl-[acp]. Hexanoyl-[acp] + NAD+ <=> trans-Hex-2-enoyl-[acp] + NADH + H+ (R04955, EC 1.3.1.9). Catalysed by enoyl-[acyl-carrier protein] reductase / trans-2-enoyl-CoA reductase (NAD+): XAC29_00710.
9) Hexanoyl-[acp] + Malonyl-[acyl-carrier protein] <=> 3-Oxooctanoyl-[acp]. Hexanoyl-[acp] + Malonyl-[acyl-carrier protein] <=> 3-Oxooctanoyl-[acp] + CO2 + Acyl-carrier protein (R04957, EC 2.3.1.179, 2.3.1.41). Catalysed by 3-oxoacyl-[acyl-carrier-protein] synthase I: XAC29_18460, XAC29_20585; 3-oxoacyl-[acyl-carrier-protein] synthase II: XAC29_05675.
10) 3-Oxooctanoyl-[acp] <=> (3R)-3-Hydroxyoctanoyl-[acyl-carrier protein]. (3R)-3-Hydroxyoctanoyl-[acyl-carrier protein] + NADP+ <=> 3-Oxooctanoyl-[acp] + NADPH + H+ (R04536, EC 1.1.1.100). Catalysed by 3-oxoacyl-[acyl-carrier protein] reductase: XAC29_00420, XAC29_01980, fabG, XAC29_10755.
11) (3R)-3-Hydroxyoctanoyl-[acyl-carrier protein] <=> trans-Oct-2-enoyl-[acp]. (3R)-3-Hydroxyoctanoyl-[acyl-carrier protein] <=> trans-Oct-2-enoyl-[acp] + H2O (R04537, EC 4.2.1.59). Catalysed by 3-hydroxyacyl-[acyl-carrier protein] dehydratase / trans-2-decenoyl-[acyl-carrier protein] isomerase: XAC29_18455; 3-hydroxyacyl-[acyl-carrier-protein] dehydratase: fabZ.
12) trans-Oct-2-enoyl-[acp] <=> Octanoyl-[acp]. Octanoyl-[acp] + NAD+ <=> trans-Oct-2-enoyl-[acp] + NADH + H+ (R04958, EC 1.3.1.9). Catalysed by enoyl-[acyl-carrier protein] reductase / trans-2-enoyl-CoA reductase (NAD+): XAC29_00710.
13) Octanoyl-[acp] + Malonyl-[acyl-carrier protein] <=> 3-Oxodecanoyl-[acp]. Octanoyl-[acp] + Malonyl-[acyl-carrier protein] <=> 3-Oxodecanoyl-[acp] + CO2 + Acyl-carrier protein (R04960, EC 2.3.1.179, 2.3.1.41). Catalysed by 3-oxoacyl-[acyl-carrier-protein] synthase I: XAC29_18460, XAC29_20585; 3-oxoacyl-[acyl-carrier-protein] synthase II: XAC29_05675.
14) 3-Oxodecanoyl-[acp] <=> (3R)-3-Hydroxydecanoyl-[acyl-carrier protein]. (3R)-3-Hydroxydecanoyl-[acyl-carrier protein] + NADP+ <=> 3-Oxodecanoyl-[acp] + NADPH (R04534, EC 1.1.1.100). Catalysed by 3-oxoacyl-[acyl-carrier protein] reductase: XAC29_00420, XAC29_01980, fabG, XAC29_10755.
15) (3R)-3-Hydroxydecanoyl-[acyl-carrier protein] <=> trans-Dec-2-enoyl-[acp]. (3R)-3-Hydroxydecanoyl-[acyl-carrier protein] <=> trans-Dec-2-enoyl-[acp] + H2O (R04535, EC 4.2.1.59). Catalysed by 3-hydroxyacyl-[acyl-carrier protein] dehydratase / trans-2-decenoyl-[acyl-carrier protein] isomerase: XAC29_18455; 3-hydroxyacyl-[acyl-carrier-protein] dehydratase: fabZ.
16) trans-Dec-2-enoyl-[acp] <=> Decanoyl-[acp]. Decanoyl-[acp] + NAD+ <=> trans-Dec-2-enoyl-[acp] + NADH + H+ (R04961, EC 1.3.1.9). Catalysed by enoyl-[acyl-carrier protein] reductase / trans-2-enoyl-CoA reductase (NAD+): XAC29_00710.
17) Decanoyl-[acp] + Malonyl-[acyl-carrier protein] <=> 3-Oxododecanoyl-[acp]. Decanoyl-[acp] + Malonyl-[acyl-carrier protein] <=> 3-Oxododecanoyl-[acp] + CO2 + Acyl-carrier protein (R04963, EC 2.3.1.179, 2.3.1.41). Catalysed by 3-oxoacyl-[acyl-carrier-protein] synthase I: XAC29_18460, XAC29_20585; 3-oxoacyl-[acyl-carrier-protein] synthase II: XAC29_05675.
18) 3-Oxododecanoyl-[acp] <=> (3R)-3-Hydroxydodecanoyl-[acyl-carrier protein]. (3R)-3-Hydroxydodecanoyl-[acyl-carrier protein] + NADP+ <=> 3-Oxododecanoyl-[acp] + NADPH + H+ (R04964, EC 1.1.1.100). Catalysed by 3-oxoacyl-[acyl-carrier protein] reductase: XAC29_00420, XAC29_01980, fabG, XAC29_10755.
19) (3R)-3-Hydroxydodecanoyl-[acyl-carrier protein] <=> trans-Dodec-2-enoyl-[acp]. (3R)-3-Hydroxydodecanoyl-[acyl-carrier protein] <=> trans-Dodec-2-enoyl-[acp] + H2O (R04965, EC 4.2.1.59). Catalysed by 3-hydroxyacyl-[acyl-carrier protein] dehydratase / trans-2-decenoyl-[acyl-carrier protein] isomerase: XAC29_18455; 3-hydroxyacyl-[acyl-carrier-protein] dehydratase: fabZ.
20) trans-Dodec-2-enoyl-[acp] <=> Dodecanoyl-[acyl-carrier protein]. Dodecanoyl-[acyl-carrier protein] + NAD+ <=> trans-Dodec-2-enoyl-[acp] + NADH + H+ (R04724, EC 1.3.1.9). Catalysed by enoyl-[acyl-carrier protein] reductase / trans-2-enoyl-CoA reductase (NAD+): XAC29_00710.
21) Dodecanoyl-[acyl-carrier protein] + Malonyl-[acyl-carrier protein] <=> 3-Oxotetradecanoyl-[acp]. Dodecanoyl-[acyl-carrier protein] + Malonyl-[acyl-carrier protein] <=> 3-Oxotetradecanoyl-[acp] + CO2 + Acyl-carrier protein (R04726, EC 2.3.1.179, 2.3.1.41). Catalysed by 3-oxoacyl-[acyl-carrier-protein] synthase I: XAC29_18460, XAC29_20585; 3-oxoacyl-[acyl-carrier-protein] synthase II: XAC29_05675.
22) 3-Oxotetradecanoyl-[acp] <=> (3R)-3-Hydroxytetradecanoyl-[acyl-carrier protein]. (3R)-3-Hydroxytetradecanoyl-[acyl-carrier protein] + NADP+ <=> 3-Oxotetradecanoyl-[acp] + NADPH + H+ (R04566, EC 1.1.1.100). Catalysed by 3-oxoacyl-[acyl-carrier protein] reductase: XAC29_00420, XAC29_01980, fabG, XAC29_10755.
23) (3R)-3-Hydroxytetradecanoyl-[acyl-carrier protein] <=> trans-Tetradec-2-enoyl-[acp]. (3R)-3-Hydroxytetradecanoyl-[acyl-carrier protein] <=> trans-Tetradec-2-enoyl-[acp] + H2O (R04568, EC 4.2.1.59). Catalysed by 3-hydroxyacyl-[acyl-carrier protein] dehydratase / trans-2-decenoyl-[acyl-carrier protein] isomerase: XAC29_18455; 3-hydroxyacyl-[acyl-carrier-protein] dehydratase: fabZ.
24) trans-Tetradec-2-enoyl-[acp] <=> Tetradecanoyl-[acp]. Tetradecanoyl-[acp] + NAD+ <=> trans-Tetradec-2-enoyl-[acp] + NADH + H+ (R04966, EC 1.3.1.9). Catalysed by enoyl-[acyl-carrier protein] reductase / trans-2-enoyl-CoA reductase (NAD+): XAC29_00710.
25) Tetradecanoyl-[acp] + Malonyl-[acyl-carrier protein] <=> 3-Oxohexadecanoyl-[acp]. Tetradecanoyl-[acp] + Malonyl-[acyl-carrier protein] <=> 3-Oxohexadecanoyl-[acp] + CO2 + Acyl-carrier protein (R04968, EC 2.3.1.179, 2.3.1.41). Catalysed by 3-oxoacyl-[acyl-carrier-protein] synthase I: XAC29_18460, XAC29_20585; 3-oxoacyl-[acyl-carrier-protein] synthase II: XAC29_05675.
26) 3-Oxohexadecanoyl-[acp] <=> (3R)-3-Hydroxypalmitoyl-[acyl-carrier protein]. (3R)-3-Hydroxypalmitoyl-[acyl-carrier protein] + NADP+ <=> 3-Oxohexadecanoyl-[acp] + NADPH + H+ (R04543, EC 1.1.1.100). Catalysed by 3-oxoacyl-[acyl-carrier protein] reductase: XAC29_00420, XAC29_01980, fabG, XAC29_10755.
27) (3R)-3-Hydroxypalmitoyl-[acyl-carrier protein] <=> trans-Hexadec-2-enoyl-[acp]. (3R)-3-Hydroxypalmitoyl-[acyl-carrier protein] <=> trans-Hexadec-2-enoyl-[acp] + H2O (R04544, EC 4.2.1.59). Catalysed by 3-hydroxyacyl-[acyl-carrier protein] dehydratase / trans-2-decenoyl-[acyl-carrier protein] isomerase: XAC29_18455; 3-hydroxyacyl-[acyl-carrier-protein] dehydratase: fabZ.
28) trans-Hexadec-2-enoyl-[acp] <=> Hexadecanoyl-[acp]. Hexadecanoyl-[acp] + NAD+ <=> trans-Hexadec-2-enoyl-[acp] + NADH + H+ (R04969, EC 1.3.1.9). Catalysed by enoyl-[acyl-carrier protein] reductase / trans-2-enoyl-CoA reductase (NAD+): XAC29_00710.

[beta-Oxidation (module M00087, complete in this genome)]
1) Palmitoyl-CoA <=> trans-Hexadec-2-enoyl-CoA. Palmitoyl-CoA + FAD <=> trans-Hexadec-2-enoyl-CoA + FADH2 (R01279, EC 1.3.99.-). Catalysed by acyl-CoA dehydrogenase: fadE (XAC29_15540).
2) trans-Hexadec-2-enoyl-CoA <=> (S)-3-Hydroxyhexadecanoyl-CoA. (S)-3-Hydroxyhexadecanoyl-CoA <=> trans-Hexadec-2-enoyl-CoA + H2O (R04738, EC 4.2.1.17). Catalysed by 3-hydroxyacyl-CoA dehydrogenase / enoyl-CoA hydratase / 3-hydroxybutyryl-CoA epimerase: XAC29_06645.
3) (S)-3-Hydroxyhexadecanoyl-CoA <=> 3-Oxopalmitoyl-CoA. (S)-3-Hydroxyhexadecanoyl-CoA + NAD+ <=> 3-Oxopalmitoyl-CoA + NADH + H+ (R04737, EC 1.1.1.35). Catalysed by 3-hydroxyacyl-CoA dehydrogenase / enoyl-CoA hydratase / 3-hydroxybutyryl-CoA epimerase: XAC29_06645; 3-hydroxyacyl-CoA dehydrogenase: XAC29_10195.
4) 3-Oxopalmitoyl-CoA <=> Tetradecanoyl-CoA + Acetyl-CoA. Tetradecanoyl-CoA + Acetyl-CoA <=> CoA + 3-Oxopalmitoyl-CoA (R03991, EC 2.3.1.16). Catalysed by acetyl-CoA acyltransferase: XAC29_10190.
5) Tetradecanoyl-CoA <=> trans-Tetradec-2-enoyl-CoA. Tetradecanoyl-CoA + FAD <=> trans-Tetradec-2-enoyl-CoA + FADH2 (R03990, EC 1.3.99.-). Catalysed by acyl-CoA dehydrogenase: fadE.
6) trans-Tetradec-2-enoyl-CoA <=> (S)-3-Hydroxytetradecanoyl-CoA. (S)-3-Hydroxytetradecanoyl-CoA <=> trans-Tetradec-2-enoyl-CoA + H2O (R04740, EC 4.2.1.17). Catalysed by 3-hydroxyacyl-CoA dehydrogenase / enoyl-CoA hydratase / 3-hydroxybutyryl-CoA epimerase: XAC29_06645.
7) (S)-3-Hydroxytetradecanoyl-CoA <=> 3-Oxotetradecanoyl-CoA. (S)-3-Hydroxytetradecanoyl-CoA + NAD+ <=> 3-Oxotetradecanoyl-CoA + NADH (R04739, EC 1.1.1.35). Catalysed by 3-hydroxyacyl-CoA dehydrogenase / enoyl-CoA hydratase / 3-hydroxybutyryl-CoA epimerase: XAC29_06645; 3-hydroxyacyl-CoA dehydrogenase: XAC29_10195.
8) 3-Oxotetradecanoyl-CoA <=> Lauroyl-CoA + Acetyl-CoA. Lauroyl-CoA + Acetyl-CoA <=> CoA + 3-Oxotetradecanoyl-CoA (R03858, EC 2.3.1.16). Catalysed by acetyl-CoA acyltransferase: XAC29_10190.
9) Lauroyl-CoA <=> 2-trans-Dodecenoyl-CoA. Lauroyl-CoA + FAD <=> 2-trans-Dodecenoyl-CoA + FADH2 (R03857, EC 1.3.99.-). Catalysed by acyl-CoA dehydrogenase: fadE.
10) 2-trans-Dodecenoyl-CoA <=> (S)-3-Hydroxydodecanoyl-CoA. (S)-3-Hydroxydodecanoyl-CoA <=> 2-trans-Dodecenoyl-CoA + H2O (R04170, EC 4.2.1.17). Catalysed by 3-hydroxyacyl-CoA dehydrogenase / enoyl-CoA hydratase / 3-hydroxybutyryl-CoA epimerase: XAC29_06645.
11) (S)-3-Hydroxydodecanoyl-CoA <=> 3-Oxododecanoyl-CoA. (S)-3-Hydroxydodecanoyl-CoA + NAD+ <=> 3-Oxododecanoyl-CoA + NADH + H+ (R04741, EC 1.1.1.35). Catalysed by 3-hydroxyacyl-CoA dehydrogenase / enoyl-CoA hydratase / 3-hydroxybutyryl-CoA epimerase: XAC29_06645; 3-hydroxyacyl-CoA dehydrogenase: XAC29_10195.
12) 3-Oxododecanoyl-CoA <=> Decanoyl-CoA + Acetyl-CoA. Decanoyl-CoA + Acetyl-CoA <=> CoA + 3-Oxododecanoyl-CoA (R04742, EC 2.3.1.16). Catalysed by acetyl-CoA acyltransferase: XAC29_10190.
13) Decanoyl-CoA <=> trans-Dec-2-enoyl-CoA. Decanoyl-CoA + FAD <=> trans-Dec-2-enoyl-CoA + FADH2 (R04754, EC 1.3.99.-). Catalysed by acyl-CoA dehydrogenase: fadE.
14) trans-Dec-2-enoyl-CoA <=> (S)-Hydroxydecanoyl-CoA. (S)-Hydroxydecanoyl-CoA <=> trans-Dec-2-enoyl-CoA + H2O (R04744, EC 4.2.1.17). Catalysed by 3-hydroxyacyl-CoA dehydrogenase / enoyl-CoA hydratase / 3-hydroxybutyryl-CoA epimerase: XAC29_06645.
15) (S)-Hydroxydecanoyl-CoA <=> 3-Oxodecanoyl-CoA. (S)-Hydroxydecanoyl-CoA + NAD+ <=> 3-Oxodecanoyl-CoA + NADH + H+ (R04743, EC 1.1.1.35). Catalysed by 3-hydroxyacyl-CoA dehydrogenase: XAC29_10195.
16) 3-Oxodecanoyl-CoA <=> Octanoyl-CoA + Acetyl-CoA. Octanoyl-CoA + Acetyl-CoA <=> CoA + 3-Oxodecanoyl-CoA (R03778, EC 2.3.1.16). Catalysed by acetyl-CoA acyltransferase: XAC29_10190.
17) Octanoyl-CoA <=> trans-Oct-2-enoyl-CoA. Octanoyl-CoA + FAD <=> trans-Oct-2-enoyl-CoA + FADH2 (R03777, EC 1.3.99.-). Catalysed by acyl-CoA dehydrogenase: fadE.
18) trans-Oct-2-enoyl-CoA <=> (S)-3-Hydroxyoctanoyl-CoA. (S)-3-Hydroxyoctanoyl-CoA <=> trans-Oct-2-enoyl-CoA + H2O (R04746, EC 4.2.1.17). Catalysed by 3-hydroxyacyl-CoA dehydrogenase / enoyl-CoA hydratase / 3-hydroxybutyryl-CoA epimerase: XAC29_06645.
19) (S)-3-Hydroxyoctanoyl-CoA <=> 3-Oxooctanoyl-CoA. (S)-3-Hydroxyoctanoyl-CoA + NAD+ <=> 3-Oxooctanoyl-CoA + NADH + H+ (R04745, EC 1.1.1.35). Catalysed by 3-hydroxyacyl-CoA dehydrogenase / enoyl-CoA hydratase / 3-hydroxybutyryl-CoA epimerase: XAC29_06645; 3-hydroxyacyl-CoA dehydrogenase: XAC29_10195.
20) 3-Oxooctanoyl-CoA <=> Hexanoyl-CoA + Acetyl-CoA. Hexanoyl-CoA + Acetyl-CoA <=> CoA + 3-Oxooctanoyl-CoA (R04747, EC 2.3.1.16). Catalysed by acetyl-CoA acyltransferase: XAC29_10190.
21) Hexanoyl-CoA <=> trans-Hex-2-enoyl-CoA. Hexanoyl-CoA + FAD <=> trans-Hex-2-enoyl-CoA + FADH2 (R04751, EC 1.3.99.-). Catalysed by acyl-CoA dehydrogenase: fadE.
22) trans-Hex-2-enoyl-CoA <=> (S)-Hydroxyhexanoyl-CoA. (S)-Hydroxyhexanoyl-CoA <=> trans-Hex-2-enoyl-CoA + H2O (R04749, EC 4.2.1.17). Catalysed by 3-hydroxyacyl-CoA dehydrogenase / enoyl-CoA hydratase / 3-hydroxybutyryl-CoA epimerase: XAC29_06645.
23) (S)-Hydroxyhexanoyl-CoA <=> 3-Oxohexanoyl-CoA. (S)-Hydroxyhexanoyl-CoA + NAD+ <=> 3-Oxohexanoyl-CoA + NADH + H+ (R04748, EC 1.1.1.35). Catalysed by 3-hydroxyacyl-CoA dehydrogenase / enoyl-CoA hydratase / 3-hydroxybutyryl-CoA epimerase: XAC29_06645; 3-hydroxyacyl-CoA dehydrogenase: XAC29_10195.
24) 3-Oxohexanoyl-CoA <=> Butanoyl-CoA + Acetyl-CoA. Acetyl-CoA + Butanoyl-CoA <=> CoA + 3-Oxohexanoyl-CoA (R01177, EC 2.3.1.16, 2.3.1.9). Catalysed by acetyl-CoA C-acetyltransferase: XAC29_01100, XAC29_06800; acetyl-CoA acyltransferase: XAC29_10190.
25) Butanoyl-CoA <=> Crotonoyl-CoA. Butanoyl-CoA + FAD <=> FADH2 + Crotonoyl-CoA (R01175, EC 1.3.99.-). Catalysed by acyl-CoA dehydrogenase: fadE.
26) Crotonoyl-CoA <=> (S)-3-Hydroxybutanoyl-CoA. (S)-3-Hydroxybutanoyl-CoA <=> Crotonoyl-CoA + H2O (R03026, EC 4.2.1.150, 4.2.1.17). Catalysed by short-chain-enoyl-CoA hydratase: XAC29_07980; 3-hydroxyacyl-CoA dehydrogenase / enoyl-CoA hydratase / 3-hydroxybutyryl-CoA epimerase: XAC29_06645.
27) (S)-3-Hydroxybutanoyl-CoA <=> Acetoacetyl-CoA. (S)-3-Hydroxybutanoyl-CoA + NAD+ <=> Acetoacetyl-CoA + NADH + H+ (R01975, EC 1.1.1.35). Catalysed by 3-hydroxyacyl-CoA dehydrogenase / enoyl-CoA hydratase / 3-hydroxybutyryl-CoA epimerase: XAC29_06645; 3-hydroxyacyl-CoA dehydrogenase: XAC29_10195.
28) Acetoacetyl-CoA <=> Acetyl-CoA. 2 Acetyl-CoA <=> CoA + Acetoacetyl-CoA (R00238, EC 2.3.1.16, 2.3.1.9). Catalysed by acetyl-CoA C-acetyltransferase: XAC29_01100, XAC29_06800; acetyl-CoA acyltransferase: XAC29_10190.

[Tetrahydrofolate biosynthesis, GTP => THF (module M00126, complete in this genome)]
1) GTP <=> Formamidopyrimidine nucleoside triphosphate. GTP + H2O <=> Formamidopyrimidine nucleoside triphosphate (R00428, EC 3.5.4.16). Catalysed by GTP cyclohydrolase IA: folE (XAC29_21675); GTP cyclohydrolase IB: XAC29_08955.
2) Formamidopyrimidine nucleoside triphosphate <=> 2,5-Diaminopyrimidine nucleoside triphosphate. Formamidopyrimidine nucleoside triphosphate + H2O <=> 2,5-Diaminopyrimidine nucleoside triphosphate + Formate (R05046, EC 3.5.4.16). Catalysed by GTP cyclohydrolase IA: folE; GTP cyclohydrolase IB: XAC29_08955.
3) 2,5-Diaminopyrimidine nucleoside triphosphate <=> 2,5-Diamino-6-(5'-triphosphoryl-3',4'-trihydroxy-2'-oxopentyl)-amino-4-oxopyrimidine (R05048, EC 3.5.4.16). Catalysed by GTP cyclohydrolase IA: folE; GTP cyclohydrolase IB: XAC29_08955.
4) 2,5-Diamino-6-(5'-triphosphoryl-3',4'-trihydroxy-2'-oxopentyl)-amino-4-oxopyrimidine <=> 7,8-Dihydroneopterin 3'-triphosphate. 7,8-Dihydroneopterin 3'-triphosphate + H2O <=> 2,5-Diamino-6-(5'-triphosphoryl-3',4'-trihydroxy-2'-oxopentyl)-amino-4-oxopyrimidine (R04639, EC 3.5.4.16). Catalysed by GTP cyclohydrolase IA: folE; GTP cyclohydrolase IB: XAC29_08955.
5) 7,8-Dihydroneopterin 3'-triphosphate <=> Dihydroneopterin phosphate. Reaction R04638.
6) Dihydroneopterin phosphate <=> 7,8-Dihydroneopterin. Reaction R04621.
  Alternative to steps 5-6: 7,8-Dihydroneopterin 3'-triphosphate <=> 7,8-Dihydroneopterin. 7,8-Dihydroneopterin 3'-triphosphate + 3 H2O <=> 7,8-Dihydroneopterin + 3 Orthophosphate (R04620, EC 3.1.3.1). Catalysed by alkaline phosphatase: XAC29_14070; alkaline phosphatase D: XAC29_20975, XAC29_20980.
7) 7,8-Dihydroneopterin <=> 6-(Hydroxymethyl)-7,8-dihydropterin. 7,8-Dihydroneopterin <=> Glycolaldehyde + 6-(Hydroxymethyl)-7,8-dihydropterin (R03504, EC 4.1.2.25). Catalysed by 7,8-dihydroneopterin aldolase/epimerase/oxygenase: XAC29_19670.
8) 6-(Hydroxymethyl)-7,8-dihydropterin <=> 6-Hydroxymethyl-7,8-dihydropterin diphosphate. ATP + 6-(Hydroxymethyl)-7,8-dihydropterin <=> AMP + 6-Hydroxymethyl-7,8-dihydropterin diphosphate (R03503, EC 2.7.6.3). Catalysed by 2-amino-4-hydroxy-6-hydroxymethyldihydropteridine diphosphokinase: XAC29_03490, XAC29_08965.
9) From the product of step 7: 6-(Hydroxymethyl)-7,8-dihydropterin <=> Dihydropteroate. 6-(Hydroxymethyl)-7,8-dihydropterin + 4-Aminobenzoate <=> Dihydropteroate + H2O (R03066, EC 2.5.1.15). Catalysed by dihydropteroate synthase: XAC29_08730.
10) From the product of step 8: 6-Hydroxymethyl-7,8-dihydropterin diphosphate <=> Dihydropteroate. 6-Hydroxymethyl-7,8-dihydropterin diphosphate + 4-Aminobenzoate <=> Diphosphate + Dihydropteroate (R03067, EC 2.5.1.15). Catalysed by dihydropteroate synthase: XAC29_08730.
11) Dihydropteroate <=> Dihydrofolate. ATP + Dihydropteroate + L-Glutamate <=> ADP + Orthophosphate + Dihydrofolate (R02237, EC 6.3.2.12, 6.3.2.17). Catalysed by dihydrofolate synthase / folylpolyglutamate synthase: XAC29_05205.
12) Dihydrofolate <=> Tetrahydrofolate. Tetrahydrofolate + NAD+ <=> Dihydrofolate + NADH + H+ (R00936, EC 1.5.1.3). Catalysed by dihydrofolate reductase: XAC29_04300. Alternatively: Tetrahydrofolate + NADP+ <=> Dihydrofolate + NADPH + H+ (R00939, EC 1.5.1.3). Catalysed by dihydrofolate reductase: XAC29_04300.

[De novo purine biosynthesis, PRPP + glutamine => IMP (module M00048, complete in this genome)]
1) 5-Phospho-alpha-D-ribose 1-diphosphate + L-Glutamine <=> 5-Phosphoribosylamine. 5-Phosphoribosylamine + Diphosphate + L-Glutamate <=> L-Glutamine + 5-Phospho-alpha-D-ribose 1-diphosphate + H2O (R01072, EC 2.4.2.14). Catalysed by amidophosphoribosyltransferase: XAC29_05220.
2) 5-Phosphoribosylamine <=> 5'-Phosphoribosylglycinamide. ATP + 5-Phosphoribosylamine + Glycine <=> ADP + Orthophosphate + 5'-Phosphoribosylglycinamide (R04144, EC 6.3.4.13). Catalysed by phosphoribosylamine---glycine ligase: XAC29_02605.
3) 5'-Phosphoribosylglycinamide <=> 5'-Phosphoribosyl-N-formylglycinamide. 10-Formyltetrahydrofolate + 5'-Phosphoribosylglycinamide <=> Tetrahydrofolate + 5'-Phosphoribosyl-N-formylglycinamide (R04325, EC 2.1.2.2). Catalysed by phosphoribosylglycinamide formyltransferase 1: purN (XAC29_15055). Alternatively: Formate + ATP + 5'-Phosphoribosylglycinamide <=> ADP + Orthophosphate + 5'-Phosphoribosyl-N-formylglycinamide (R06974, EC 6.3.1.21). Catalysed by phosphoribosylglycinamide formyltransferase 2: purT (XAC29_06220).
4) 5'-Phosphoribosyl-N-formylglycinamide <=> 2-(Formamido)-N1-(5'-phosphoribosyl)acetamidine. ATP + 5'-Phosphoribosyl-N-formylglycinamide + L-Glutamine + H2O <=> ADP + Orthophosphate + 2-(Formamido)-N1-(5'-phosphoribosyl)acetamidine + L-Glutamate (R04463, EC 6.3.5.3). Catalysed by phosphoribosylformylglycinamidine synthase: XAC29_18070.
5) 2-(Formamido)-N1-(5'-phosphoribosyl)acetamidine <=> Aminoimidazole ribotide. ATP + 2-(Formamido)-N1-(5'-phosphoribosyl)acetamidine <=> ADP + Orthophosphate + Aminoimidazole ribotide (R04208, EC 6.3.3.1). Catalysed by phosphoribosylformylglycinamidine cyclo-ligase: XAC29_15045.
6) Aminoimidazole ribotide <=> 5-Carboxyamino-1-(5-phospho-D-ribosyl)imidazole. ATP + Aminoimidazole ribotide + HCO3- <=> ADP + Orthophosphate + 5-Carboxyamino-1-(5-phospho-D-ribosyl)imidazole (R07404, EC 6.3.4.18). Catalysed by 5-(carboxyamino)imidazole ribonucleotide synthase: XAC29_13645.
7) 5-Carboxyamino-1-(5-phospho-D-ribosyl)imidazole <=> 1-(5-Phospho-D-ribosyl)-5-amino-4-imidazolecarboxylate (R07405, EC 5.4.99.18). Catalysed by 5-(carboxyamino)imidazole ribonucleotide mutase: purE (XAC29_13650).
8) 1-(5-Phospho-D-ribosyl)-5-amino-4-imidazolecarboxylate <=> 1-(5'-Phosphoribosyl)-5-amino-4-(N-succinocarboxamide)-imidazole. ATP + 1-(5-Phospho-D-ribosyl)-5-amino-4-imidazolecarboxylate + L-Aspartate <=> ADP + Orthophosphate + 1-(5'-Phosphoribosyl)-5-amino-4-(N-succinocarboxamide)-imidazole (R04591, EC 6.3.2.6). Catalysed by phosphoribosylaminoimidazole-succinocarboxamide synthase: XAC29_02405.
9) 1-(5'-Phosphoribosyl)-5-amino-4-(N-succinocarboxamide)-imidazole <=> 1-(5'-Phosphoribosyl)-5-amino-4-imidazolecarboxamide. 1-(5'-Phosphoribosyl)-5-amino-4-(N-succinocarboxamide)-imidazole <=> Fumarate + 1-(5'-Phosphoribosyl)-5-amino-4-imidazolecarboxamide (R04559, EC 4.3.2.2). Catalysed by adenylosuccinate lyase: XAC29_07765.
10) 1-(5'-Phosphoribosyl)-5-amino-4-imidazolecarboxamide <=> 1-(5'-Phosphoribosyl)-5-formamido-4-imidazolecarboxamide. 10-Formyltetrahydrofolate + 1-(5'-Phosphoribosyl)-5-amino-4-imidazolecarboxamide <=> Tetrahydrofolate + 1-(5'-Phosphoribosyl)-5-formamido-4-imidazolecarboxamide (R04560, EC 2.1.2.3). Catalysed by phosphoribosylaminoimidazolecarboxamide formyltransferase / IMP cyclohydrolase: purH (XAC29_02615).
11) 1-(5'-Phosphoribosyl)-5-formamido-4-imidazolecarboxamide <=> IMP. IMP + H2O <=> 1-(5'-Phosphoribosyl)-5-formamido-4-imidazolecarboxamide (R01127, EC 3.5.4.10). Catalysed by phosphoribosylaminoimidazolecarboxamide formyltransferase / IMP cyclohydrolase: purH.

[Pentose phosphate pathway (Pentose phosphate cycle) (module M00004, complete in this genome)]
1) beta-D-Glucose 6-phosphate <=> D-Glucono-1,5-lactone 6-phosphate. beta-D-Glucose 6-phosphate + NADP+ <=> D-Glucono-1,5-lactone 6-phosphate + NADPH + H+ (R02736, EC 1.1.1.363, 1.1.1.49). Catalysed by glucose-6-phosphate 1-dehydrogenase: XAC29_10470, XAC29_20555. Alternatively: beta-D-Glucose 6-phosphate + NAD+ <=> D-Glucono-1,5-lactone 6-phosphate + NADH + H+ (R10907, EC 1.1.1.363). Catalysed by glucose-6-phosphate 1-dehydrogenase: XAC29_10470, XAC29_20555.
2) D-Glucono-1,5-lactone 6-phosphate <=> 6-Phospho-D-gluconate. D-Glucono-1,5-lactone 6-phosphate + H2O <=> 6-Phospho-D-gluconate (R02035, EC 3.1.1.31). Catalysed by 6-phosphogluconolactonase: XAC29_10460.
3) 6-Phospho-D-gluconate <=> D-Ribulose 5-phosphate. 6-Phospho-D-gluconate + NADP+ <=> D-Ribulose 5-phosphate + CO2 + NADPH + H+ (R01528, EC 1.1.1.44). Catalysed by 6-phosphogluconate dehydrogenase: XAC29_03460. Alternatively: 6-Phospho-D-gluconate + NAD+ <=> D-Ribulose 5-phosphate + CO2 + NADH + H+ (R10221, EC 1.1.1.343). Catalysed by 6-phosphogluconate dehydrogenase: XAC29_03460.
4) D-Ribulose 5-phosphate <=> D-Xylulose 5-phosphate (R01529, EC 5.1.3.1). Catalysed by ribulose-phosphate 3-epimerase: XAC29_02420.
5) From the product of step 3: D-Ribulose 5-phosphate <=> D-Ribose 5-phosphate. D-Ribose 5-phosphate <=> D-Ribulose 5-phosphate (R01056, EC 5.3.1.6). Catalysed by ribose 5-phosphate isomerase A: XAC29_17375; ribose 5-phosphate isomerase B: XAC29_00870.
6) D-Ribose 5-phosphate + D-Xylulose 5-phosphate <=> Sedoheptulose 7-phosphate + D-Glyceraldehyde 3-phosphate. Sedoheptulose 7-phosphate + D-Glyceraldehyde 3-phosphate <=> D-Ribose 5-phosphate + D-Xylulose 5-phosphate (R01641, EC 2.2.1.1). Catalysed by transketolase: XAC29_17185.
7) Sedoheptulose 7-phosphate + D-Glyceraldehyde 3-phosphate <=> D-Erythrose 4-phosphate + D-Fructose 6-phosphate (R08575, EC 2.2.1.2). Catalysed by transaldolase: XAC29_04595.
8) D-Erythrose 4-phosphate + D-Xylulose 5-phosphate <=> D-Fructose 6-phosphate + D-Glyceraldehyde 3-phosphate. D-Fructose 6-phosphate + D-Glyceraldehyde 3-phosphate <=> D-Erythrose 4-phosphate + D-Xylulose 5-phosphate (R01067, EC 2.2.1.1). Catalysed by transketolase: XAC29_17185.
9) D-Fructose 6-phosphate <=> alpha-D-Glucose 6-phosphate. alpha-D-Glucose 6-phosphate <=> D-Fructose 6-phosphate (R13199, EC 5.3.1.9). Catalysed by glucose-6-phosphate isomerase: pgi (XAC29_08985).
10) alpha-D-Glucose 6-phosphate <=> beta-D-Glucose 6-phosphate (R02739, EC 5.1.3.15, 5.3.1.9). Catalysed by glucose-6-phosphate 1-epimerase: XAC29_21640; glucose-6-phosphate isomerase: pgi.

[Valine/isoleucine biosynthesis, pyruvate => valine / 2-oxobutanoate => isoleucine (module M00019, complete in this genome)]
1) Pyruvate <=> (S)-2-Acetolactate. (S)-2-Acetolactate + CO2 <=> 2 Pyruvate (R00226, EC 2.2.1.6). Catalysed by acetolactate synthase I/II/III large subunit: XAC29_17580; acetolactate synthase II small subunit: XAC29_17585.
2) (S)-2-Acetolactate <=> 3-Hydroxy-3-methyl-2-oxobutanoic acid (R05071, EC 1.1.1.86). Catalysed by ketol-acid reductoisomerase: XAC29_17575.
3) 3-Hydroxy-3-methyl-2-oxobutanoic acid => (R)-2,3-Dihydroxy-3-methylbutanoate. (R)-2,3-Dihydroxy-3-methylbutanoate + NADP+ <=> 3-Hydroxy-3-methyl-2-oxobutanoic acid + NADPH + H+ (R04440, EC 1.1.1.86). Catalysed by ketol-acid reductoisomerase: XAC29_17575.
  Alternative to steps 2-3: (S)-2-Acetolactate => (R)-2,3-Dihydroxy-3-methylbutanoate. (R)-2,3-Dihydroxy-3-methylbutanoate + NADP+ <=> (S)-2-Acetolactate + NADPH + H+ (R04439, EC 1.1.1.86). Catalysed by ketol-acid reductoisomerase: XAC29_17575.
4) (R)-2,3-Dihydroxy-3-methylbutanoate <=> 3-Methyl-2-oxobutanoic acid. (R)-2,3-Dihydroxy-3-methylbutanoate <=> 3-Methyl-2-oxobutanoic acid + H2O (R04441, EC 4.2.1.9). Catalysed by dihydroxy-acid dehydratase: XAC29_01785.
5) 3-Methyl-2-oxobutanoic acid <=> L-Valine. L-Valine + 2-Oxoglutarate <=> 3-Methyl-2-oxobutanoic acid + L-Glutamate (R01214, EC 2.6.1.42). Catalysed by branched-chain amino acid aminotransferase: XAC29_04715.
6) New starting compound: 2-Oxobutanoate <=> (S)-2-Aceto-2-hydroxybutanoate. Pyruvate + 2-Oxobutanoate <=> (S)-2-Aceto-2-hydroxybutanoate + CO2 (R08648, EC 2.2.1.6). Catalysed by acetolactate synthase I/II/III large subunit: XAC29_17580; acetolactate synthase II small subunit: XAC29_17585.
7) (S)-2-Aceto-2-hydroxybutanoate <=> (R)-3-Hydroxy-3-methyl-2-oxopentanoate (R05069, EC 1.1.1.86). Catalysed by ketol-acid reductoisomerase: XAC29_17575.
8) (R)-3-Hydroxy-3-methyl-2-oxopentanoate => (R)-2,3-Dihydroxy-3-methylpentanoate. (R)-2,3-Dihydroxy-3-methylpentanoate + NADP+ <=> (R)-3-Hydroxy-3-methyl-2-oxopentanoate + NADPH + H+ (R05068, EC 1.1.1.86). Catalysed by ketol-acid reductoisomerase: XAC29_17575.
9) (R)-2,3-Dihydroxy-3-methylpentanoate <=> (S)-3-Methyl-2-oxopentanoic acid. (R)-2,3-Dihydroxy-3-methylpentanoate <=> (S)-3-Methyl-2-oxopentanoic acid + H2O (R05070, EC 4.2.1.9). Catalysed by dihydroxy-acid dehydratase: XAC29_01785.
10) (S)-3-Methyl-2-oxopentanoic acid <=> L-Isoleucine. L-Isoleucine + 2-Oxoglutarate <=> (S)-3-Methyl-2-oxopentanoic acid + L-Glutamate (R02199, EC 2.6.1.42). Catalysed by branched-chain amino acid aminotransferase: XAC29_04715.

[Histidine biosynthesis, PRPP => histidine (module M00026, complete in this genome)]
1) 5-Phospho-alpha-D-ribose 1-diphosphate <=> 1-(5-Phospho-D-ribosyl)-ATP. 1-(5-Phospho-D-ribosyl)-ATP + Diphosphate <=> ATP + 5-Phospho-alpha-D-ribose 1-diphosphate (R01071, EC 2.4.2.17). Catalysed by ATP phosphoribosyltransferase: hisG (XAC29_09200).
2) 1-(5-Phospho-D-ribosyl)-ATP <=> Phosphoribosyl-AMP. 1-(5-Phospho-D-ribosyl)-ATP + H2O <=> Phosphoribosyl-AMP + Diphosphate (R04035, EC 3.6.1.31). Catalysed by phosphoribosyl-AMP cyclohydrolase / phosphoribosyl-ATP pyrophosphohydrolase: XAC29_09235.
3) Phosphoribosyl-AMP <=> 5-(5-Phospho-D-ribosylaminoformimino)-1-(5-phosphoribosyl)-imidazole-4-carboxamide. Phosphoribosyl-AMP + H2O <=> 5-(5-Phospho-D-ribosylaminoformimino)-1-(5-phosphoribosyl)-imidazole-4-carboxamide (R04037, EC 3.5.4.19). Catalysed by phosphoribosyl-AMP cyclohydrolase / phosphoribosyl-ATP pyrophosphohydrolase: XAC29_09235.
4) 5-(5-Phospho-D-ribosylaminoformimino)-1-(5-phosphoribosyl)-imidazole-4-carboxamide <=> N-(5'-Phospho-D-1'-ribulosylformimino)-5-amino-1-(5''-phospho-D-ribosyl)-4-imidazolecarboxamide (R04640, EC 5.3.1.16). Catalysed by phosphoribosylformimino-5-aminoimidazole carboxamide ribotide isomerase: XAC29_09225.
